mycolate biosynthesis in an organism or community that the file does not name
Subsystem of filtered-Reactions.tbl (DriesClose/Validation-PaRMMoSaHN), a genome-scale metabolic model of an organism or community that the file does not name. It holds 59 reactions and 8 genes.

- H+ + NADH + (2E)-Dodecenoyl-[acp] -> NAD + Dodecanoyl-ACP in the cytosol. Dodecanoyl-[acyl-carrier protein]:malonyl-CoA C-acyltransferase(decarboxylating, oxoacyl- and enoyl-reducing) (EC 1.3.1.9), encoded by EABAIN_02770 or EABAIN_03965.
- H+ + Dodecanoyl-ACP + Malonyl-acyl-carrierprotein- -> CO2 + 3-oxotetradecanoyl-acp + ACP in the cytosol. dodecanoyl-[acyl-carrier-protein]:malonyl-[acyl-carrier-protein] C-acyltransferase (decarboxylating) (EC 2.3.1.180), encoded by EABAIN_03965 or EABAIN_04180 or EABAIN_04200.
- NADP + HMA <-> H+ + NADPH + 3-oxotetradecanoyl-acp in the cytosol. (3R)-3-Hydroxytetradecanoyl-[acyl-carrier-protein]:NADP+ oxidoreductase (EC 2.3.1.86), encoded by EABAIN_03965.
- Acetyl-CoA + ACP <-> CoA + Acetyl-ACP in the cytosol. acetyl-CoA:[acyl-carrier-protein] S-acetyltransferase (EC 2.3.1.180), encoded by EABAIN_03965 or EABAIN_04180.
- H+ + Malonyl-acyl-carrierprotein- + Acetyl-ACP -> CO2 + Acetoacetyl-ACP + ACP in the cytosol. Acyl-[acyl-carrier-protein]:malonyl-[acyl-carrier-protein] C-acyltransferase (decarboxylating) (EC 2.3.1.180), encoded by EABAIN_03965 or EABAIN_04180 or EABAIN_04200.
- NADP + (R)-3-Hydroxybutanoyl-[acyl-carrier protein] <-> H+ + NADPH + Acetoacetyl-ACP in the cytosol. (3R)-3-Hydroxybutanoyl-[acyl-carrier protein]:NADP+ oxidoreductase (EC 2.3.1.86), encoded by EABAIN_03965.
- Malonyl-CoA + ACP -> CoA + Malonyl-acyl-carrierprotein- in the cytosol. Malonyl-CoA:[acyl-carrier-protein] S-malonyltransferase (EC 2.3.1.39), encoded by EABAIN_03965 or EABAIN_04190.
- H+ + Octanoyl-ACP + Malonyl-acyl-carrierprotein- -> CO2 + 3-oxodecanoyl-acp + ACP in the cytosol. Octanoyl-[acyl-carrier protein]:malonyl-[acyl-carrier-protein] C-acyltransferase (decarboxylating) (EC 2.3.1.180), encoded by EABAIN_03965 or EABAIN_04180 or EABAIN_04200.
- H+ + NADPH + 3-oxodecanoyl-acp -> NADP + (R)-3-Hydroxydecanoyl-[acyl-carrier protein] in the cytosol. (3R)-3-Hydroxydecanoyl-[acyl-carrier-protein]:NADP+ oxidoreductase (EC 2.3.1.86), encoded by EABAIN_03965.
- (R)-3-Hydroxydecanoyl-[acyl-carrier protein] <-> H2O + (2E)-Decenoyl-[acp] in the cytosol. (3R)-3-Hydroxybutanoyl-[acyl-carrier-protein] hydro-lyase (EC 4.2.1.59, 4.2.1.58, 4.2.1.60, 4.2.1.61), encoded by EABAIN_02765 or EABAIN_03965 or EABAIN_04210.
- H+ + NADH + (2E)-Decenoyl-[acp] -> NAD + Decanoyl-ACP in the cytosol. Decanoyl-[acyl-carrier protein]:malonyl-CoA C-acyltransferase(decarboxylating, oxoacyl- and enoyl-reducing) (EC 1.3.1.9), encoded by EABAIN_02770 or EABAIN_03965.
- H+ + Decanoyl-ACP + Malonyl-acyl-carrierprotein- -> CO2 + 3-oxododecanoyl-acp + ACP in the cytosol. Decanoyl-[acyl-carrier protein]:malonyl-[acyl-carrier-protein] C-acyltransferase (decarboxylating) (EC 2.3.1.180), encoded by EABAIN_03965 or EABAIN_04180 or EABAIN_04200.
- NADP + D-3-Hydroxydodecanoyl-[acp] <-> H+ + NADPH + 3-oxododecanoyl-acp in the cytosol. (3R)-3-Hydroxydodecanoyl-[acyl-carrier-protein]:NADP+ oxidoreductase (EC 2.3.1.86), encoded by EABAIN_03965.
- H+ + Myristoyl-ACP + Malonyl-acyl-carrierprotein- -> CO2 + 3-oxohexadecanoyl-acp + ACP in the cytosol. Tetradecanoyl-[acyl-carrier protein]:malonyl-[acyl-carrier-protein] C-acyltransferase (decarboxylating) (EC 2.3.1.180), encoded by EABAIN_03965 or EABAIN_04180 or EABAIN_04200.
- NADP + R-3-hydroxypalmitoyl-acyl-carrierprotein- <-> H+ + NADPH + 3-oxohexadecanoyl-acp in the cytosol. (3R)-3-Hydroxypalmitoyl-[acyl-carrier-protein]:NADP+ oxidoreductase (EC 2.3.1.86), encoded by EABAIN_03965.
- H+ + Butyryl-ACP + Malonyl-acyl-carrierprotein- -> CO2 + 3-Oxohexanoyl-[acp] + ACP in the cytosol. butyryl-[acyl-carrier protein]:malonyl-[acyl-carrier-protein] C-acyltransferase (decarboxylating) (EC 2.3.1.180), encoded by EABAIN_03965 or EABAIN_04180 or EABAIN_04200.
- NADP + D-3-Hydroxyhexanoyl-[acp] <-> H+ + NADPH + 3-Oxohexanoyl-[acp] in the cytosol. (3R)-3-Hydroxyhexanoyl-[acyl-carrier-protein]:NADP+ oxidoreductase (EC 2.3.1.86), encoded by EABAIN_03965.
- H+ + Hexanoyl-ACP + Malonyl-acyl-carrierprotein- -> CO2 + 3-oxooctanoyl-acp + ACP in the cytosol. hexanoyl-[acyl-carrier protein]:malonyl-[acyl-carrier-protein] C-acyltransferase (decarboxylating) (EC 2.3.1.180), encoded by EABAIN_03965 or EABAIN_04180 or EABAIN_04200.
- NADP + (R)-3-Hydroxyoctanoyl-[acyl-carrier protein] <-> H+ + NADPH + 3-oxooctanoyl-acp in the cytosol. (3R)-3-Hydroxyoctanoyl-[acyl-carrier-protein]:NADP+ oxidoreductase (EC 2.3.1.86), encoded by EABAIN_03965.
- H+ + Malonyl-acyl-carrierprotein- + cis-dec-3-enoyl-[acyl-carrier protein] -> CO2 + ACP + 3-oxo-cis-dodec-5-enoyl-[acyl-carrier protein] in the cytosol. 3-oxoacyl-[acyl-carrier-protein] synthase (n-C12:1) (EC 2.3.1.179, 2.3.1.41), encoded by EABAIN_04200.
- H+ + Malonyl-acyl-carrierprotein- + cis-dodec-5-enoyl-[acyl-carrier protein] -> CO2 + ACP + 3-oxo-cis-myristol-7-eoyl-[acyl-carrier protein] in the cytosol. 3-oxoacyl-[acyl-carrier-protein] synthase (n-C14:1) (EC 2.3.1.179, 2.3.1.41), encoded by EABAIN_04200.
- H+ + Malonyl-acyl-carrierprotein- + Tetradecenoyl-ACP -> CO2 + ACP + 3-oxo-cis-palm-9-eoyl-[acyl-carrier protein] in the cytosol. 3-oxoacyl-[acyl-carrier-protein] synthase (n-C16:1) (EC 2.3.1.179, 2.3.1.41), encoded by EABAIN_04200.
- H+ + Malonyl-acyl-carrierprotein- + Palmitoyl-ACP -> CO2 + ACP + 3-Oxooctadecanoyl-[acyl-carrier protein] in the cytosol. 3-oxoacyl-[acyl-carrier-protein] synthase (n-C18:0) (EC 2.3.1.179, 2.3.1.41), encoded by EABAIN_04200.
- H+ + Malonyl-acyl-carrierprotein- + Hexadecenoyl-ACP -> CO2 + ACP + 3-oxo-cis-vacc-11-enoyl-[acyl-carrier protein] in the cytosol. 3-oxoacyl-[acyl-carrier-protein] synthase (n-C18:1) (EC 2.3.1.179, 2.3.1.41), encoded by EABAIN_04200.
- 12 H+ + 8 NADPH + 4 Malonyl-acyl-carrierprotein- + Iso-C6:0 ACP -> 4 H2O + 4 CO2 + 8 NADP + 4 ACP + Iso-C14:0 ACP in the cytosol. b-ketoacyl synthetase (Iso-C14:0) (EC 2.3.1.179, 2.3.1.41), encoded by EABAIN_04200.
- 12 H+ + 8 NADPH + 4 Malonyl-acyl-carrierprotein- + Iso-C7:0 ACP -> 4 H2O + 4 CO2 + 8 NADP + 4 ACP + iso-C15:0 ACP in the cytosol. b-ketoacyl synthetase (Iso-C15:0) (EC 2.3.1.179, 2.3.1.41), encoded by EABAIN_04200.
- 15 H+ + 10 NADPH + 5 Malonyl-acyl-carrierprotein- + Fatty Acid (n-C5:0 ACP) -> 5 H2O + 5 CO2 + 10 NADP + 5 ACP + pentadecanoyl-ACP (n-C15:0ACP) in the cytosol. b-ketoacyl synthetase (C15:0) (EC 2.3.1.179, 2.3.1.41), encoded by EABAIN_04200.
- 15 H+ + 10 NADPH + 5 Malonyl-acyl-carrierprotein- + Iso-C6:0 ACP -> 5 H2O + 5 CO2 + 10 NADP + 5 ACP + Iso-C16:0 ACP in the cytosol. b-ketoacyl synthetase (Iso-C16:0) (EC 2.3.1.179, 2.3.1.41), encoded by EABAIN_04200.
- 18 H+ + 12 NADPH + 6 Malonyl-acyl-carrierprotein- + Fatty Acid (n-C5:0 ACP) -> 6 H2O + 6 CO2 + 12 NADP + 6 ACP + heptadecanoyl-ACP (n-C17:0ACP) in the cytosol. b-ketoacyl synthetase (C17:0) (EC 2.3.1.179, 2.3.1.41), encoded by EABAIN_04200.
- H+ + Malonyl-acyl-carrierprotein- -> CO2 + Acetyl-ACP in the cytosol. MALONYL-ACPDECARBOX-RXN (EC 2.3.1.179, 2.3.1.41), encoded by EABAIN_04200.
- (R)-3-Hydroxybutanoyl-[acyl-carrier protein] -> H2O + But-2-enoyl-[acyl-carrier protein] in the cytosol. (3R)-3-Hydroxybutanoyl-[acyl-carrier-protein] hydro-lyase (EC 4.2.1.59, 4.2.1.58, 4.2.1.60, 4.2.1.61), encoded by EABAIN_02765 or EABAIN_04210.
- H+ + NADH + But-2-enoyl-[acyl-carrier protein] -> NAD + Butyryl-ACP in the cytosol. Butyryl-[acyl-carrier protein]:malonyl-CoA C-acyltransferase(decarboxylating, oxoacyl- and enoyl-reducing) (EC 1.3.1.9), encoded by EABAIN_02770 or EABAIN_03965.
- (R)-3-Hydroxyacyl-[acyl-carrier protein] <-> H2O + But-2-enoyl-[acyl-carrier protein] in the cytosol. 3-hydroxyacyl-[acyl-carrier-protein] dehydratase (n-C4:0) (EC 4.2.1.59, 4.2.1.58, 4.2.1.60, 4.2.1.61), encoded by EABAIN_02765 or EABAIN_04210.
- D-3-Hydroxyhexanoyl-[acp] <-> H2O + (2E)-Hexenoyl-[acp] in the cytosol. (3R)-3-Hydroxybutanoyl-[acyl-carrier-protein] hydro-lyase (EC 4.2.1.59, 4.2.1.58, 4.2.1.60, 4.2.1.61), encoded by EABAIN_02765 or EABAIN_03965 or EABAIN_04210.
- H+ + NADH + (2E)-Hexenoyl-[acp] -> NAD + Hexanoyl-ACP in the cytosol. Hexanoyl-[acyl-carrier protein]:malonyl-CoA C-acyltransferase(decarboxylating, oxoacyl- and enoyl-reducing) (EC 1.3.1.9), encoded by EABAIN_02770 or EABAIN_03965.
- R-3-hydroxypalmitoyl-acyl-carrierprotein- <-> H2O + (2E)-Hexadecenoyl-[acp] in the cytosol. (3R)-3-Hydroxypalmitoyl-[acyl-carrier-protein] hydro-lyase (EC 4.2.1.59, 4.2.1.58, 4.2.1.60, 4.2.1.61), encoded by EABAIN_02765 or EABAIN_03965 or EABAIN_04210.
- H+ + NADH + (2E)-Hexadecenoyl-[acp] -> NAD + hexadecanoyl-acp in the cytosol. Hexadecanoyl-[acyl-carrier protein]:malonyl-CoA C-acyltransferase(decarboxylating, oxoacyl- and enoyl-reducing) (EC 1.3.1.9), encoded by EABAIN_02770 or EABAIN_03965.
- H+ + NADH + (2E)-Hexadecenoyl-[acp] -> NAD + Palmitoyl-ACP in the cytosol. trans hexadecenoyl-[acp] reductase (EC 1.3.1.9), encoded by EABAIN_02770.
- (R)-3-Hydroxyoctanoyl-[acyl-carrier protein] -> H2O + (2E)-Octenoyl-[acp] in the cytosol. (3R)-3-Hydroxybutanoyl-[acyl-carrier-protein] hydro-lyase (EC 4.2.1.59, 4.2.1.58, 4.2.1.60, 4.2.1.61), encoded by EABAIN_02765 or EABAIN_03965 or EABAIN_04210.
- H+ + NADH + (2E)-Octenoyl-[acp] -> NAD + Octanoyl-ACP in the cytosol. Octanoyl-[acyl-carrier protein]:malonyl-CoA C-acyltransferase(decarboxylating, oxoacyl- and enoyl-reducing) (EC 1.3.1.9), encoded by EABAIN_02770 or EABAIN_03965.
- HMA <-> H2O + (2E)-Tetradecenoyl-[acp] in the cytosol. (3R)-3-Hydroxypalmitoyl-[acyl-carrier-protein] hydro-lyase (EC 4.2.1.59, 4.2.1.58, 4.2.1.60, 4.2.1.61), encoded by EABAIN_02765 or EABAIN_03965 or EABAIN_04210.
- H+ + NADH + (2E)-Tetradecenoyl-[acp] -> NAD + Myristoyl-ACP in the cytosol. Tetradecanoyl-[acyl-carrier protein]:malonyl-CoA C-acyltransferase(decarboxylating, oxoacyl- and enoyl-reducing) (EC 1.3.1.9), encoded by EABAIN_02770 or EABAIN_03965.
- H+ + NADH + trans-2,3-Dehydroacyl-[acyl-carrier protein] -> NAD + Acyl-[acyl-carrier protein] in the cytosol. acyl-[acyl-carrier-protein]:NAD+ oxidoreductase (EC 1.3.1.9), encoded by EABAIN_02770.
- S-Adenosyl-L-methionine + Phospholipid olefinic fatty acid -> H+ + S-Adenosyl-homocysteine + Phospholipid cyclopropane fatty acid in the cytosol. S-Adenosyl-L-methionine:unsaturated-phospholipid methyltransferase (cyclizing) (EC 2.1.1.79), encoded by EABAIN_10635.
- R-3-hydroxypalmitoyl-acyl-carrierprotein- <-> H2O + 2-Hexadecenoyl-[acyl-carrier protein] in the cytosol. (3R)-3-Hydroxypalmitoyl-[acyl-carrier protein] hydro-lyase (EC 4.2.1.59, 4.2.1.58, 4.2.1.60, 4.2.1.61), encoded by EABAIN_02765 or EABAIN_04210.
- H+ + NADH + (2E)-Octadecenoyl-[acp] -> NAD + Stearoyl-[acyl-carrier protein] in the cytosol. rxn07579 (EC 1.3.1.9), encoded by EABAIN_02770.
- (R)-3-hydroxy-cis-dodec-5-enoyl-[acyl-carrier protein] -> H2O + trans-3-cis-5-dodecenoyl-[acyl-carrier protein] in the cytosol. 3-hydroxyacyl-[acyl-carrier-protein] dehydratase (n-C12:1) (EC 4.2.1.59, 4.2.1.58, 4.2.1.60, 4.2.1.61), encoded by EABAIN_02765 or EABAIN_04210.
- H+ + NADH + trans-3-cis-5-dodecenoyl-[acyl-carrier protein] <-> NAD + cis-dodec-5-enoyl-[acyl-carrier protein] in the cytosol. enoyl-[acyl-carrier-protein] reductase (NADH) (n-C12:1) (EC 1.3.1.9), encoded by EABAIN_02770.
- (R)-3-hydroxy-cis-myristol-7-eoyl-[acyl-carrier protein] -> H2O + trans-3-cis-7-myristoleoyl-[acyl-carrier protein] in the cytosol. 3-hydroxyacyl-[acyl-carrier-protein] dehydratase (n-C14:1) (EC 4.2.1.59, 4.2.1.58, 4.2.1.60, 4.2.1.61), encoded by EABAIN_02765 or EABAIN_04210.
- H+ + NADH + trans-3-cis-7-myristoleoyl-[acyl-carrier protein] <-> NAD + Tetradecenoyl-ACP in the cytosol. enoyl-[acyl-carrier-protein] reductase (NADH) (n-C14:1) (EC 1.3.1.9), encoded by EABAIN_02770.
- (R)-3-hydroxy-cis-palm-9-eoyl-[acyl-carrier protein] -> H2O + trans-3-cis-9-palmitoleoyl-[acyl-carrier protein] in the cytosol. 3-hydroxyacyl-[acyl-carrier-protein] dehydratase (n-C16:1) (EC 4.2.1.59, 4.2.1.58, 4.2.1.60, 4.2.1.61), encoded by EABAIN_02765 or EABAIN_04210.
- H+ + NADH + trans-3-cis-9-palmitoleoyl-[acyl-carrier protein] <-> NAD + Hexadecenoyl-ACP in the cytosol. enoyl-[acyl-carrier-protein] reductase (NADH) (n-C16:1) (EC 1.3.1.9), encoded by EABAIN_02770.
- R-3-Hydroxyoctadecanoyl-acyl-carrierprotein- -> H2O + trans-octadec-2-enoyl-[acyl-carrier protein] in the cytosol. 3-hydroxyacyl-[acyl-carrier-protein] dehydratase (n-C18:0) (EC 4.2.1.59, 4.2.1.58, 4.2.1.60, 4.2.1.61), encoded by EABAIN_02765 or EABAIN_04210.
- (R)-3-hydroxy-cis-vacc-11-enoyl-[acyl-carrier protein] -> H2O + trans-3-cis-11-vacceoyl-[acyl-carrier protein] in the cytosol. 3-hydroxyacyl-[acyl-carrier-protein] dehydratase (n-C18:1) (EC 4.2.1.59, 4.2.1.58, 4.2.1.60, 4.2.1.61), encoded by EABAIN_02765 or EABAIN_04210.
- H+ + NADH + trans-3-cis-11-vacceoyl-[acyl-carrier protein] <-> NAD + Octadecenoyl-ACP in the cytosol. enoyl-[acyl-carrier-protein] reductase (NADH) (n-C18:1) (EC 1.3.1.9), encoded by EABAIN_02770.
- 2 S-Adenosyl-L-methionine + phosphatidylethanolamine dihexadec-9enoyl -> 3 H+ + 2 S-Adenosyl-homocysteine + cyclopropane phosphatidylethanolamine dihexadec-9,10-cyclo-anoyl in the cytosol. cyclopropane fatty acid synthase (Phosphatidylethanolamine, n-C16:0) (EC 2.1.1.79), encoded by EABAIN_10635.
- 2 S-Adenosyl-L-methionine + Phosphatidylglycerol dihexadec-9-enoyl -> 2 H+ + 2 S-Adenosyl-homocysteine + cyclopropane phosphatidylglycerol dihexadec-9,10-cyclo-anoyl in the cytosol. cyclopropane fatty acid synthase (Phosphatidylglycerol, n-C16:0) (EC 2.1.1.79), encoded by EABAIN_10635.
- 2 S-Adenosyl-L-methionine + phosphatidylethanolamine dioctadec-11-enoyl -> 3 H+ + 2 S-Adenosyl-homocysteine + cyclopropane phosphatidylethanolamine dioctadec-11,12-cyclo-anoyl in the cytosol. cyclopropane fatty acid synthase (Phosphatidylethanolamine, n-C18:0) (EC 2.1.1.79), encoded by EABAIN_10635.
- 2 S-Adenosyl-L-methionine + Phosphatidylglycerol dioctadec-11-enoyl -> 2 H+ + 2 S-Adenosyl-homocysteine + cyclopropane phosphatidylglycerol dioctadec-11,12-cyclo-anoyl in the cytosol. cyclopropane fatty acid synthase (Phosphatidylglycerol, n-C18:0) (EC 2.1.1.79), encoded by EABAIN_10635.

Genes: EABAIN_02770, EABAIN_03965, EABAIN_02765, EABAIN_04210, EABAIN_04180, EABAIN_04200, EABAIN_04190, EABAIN_10635